Organism: Rattus norvegicus
Category: Metabolic

## Description
A triglyceride (TG, triacylglycerol, TAG, or triacylglyceride) is an ester derived from glycerol and three fatty acids. Triglycerides are the main constituents of body fat in humans and other animals, as well as vegetable fat. They are also present in the blood to enable the bidirectional transference of adipose fat and blood glucose from the liver, and are a major component of human skin oils (Wikipedia). De novo biosynthesis of triglycerides is also known as the phosphatidic acid pathway, and it is mainly associated with the liver and adipose tissue. All membrane-localized enzymes are coloured dark green in the image. First, dihydroxyacetone phosphate (or glycerone phosphate) from glycolysis is used by the cytosolic enzyme glycerol-3-phosphate dehydrogenase [NAD(+)] to synthesize sn-glycerol 3-phosphate. Second, the mitochondrial outer membrane enzyme glycerol-3-phosphate acyltransferase esterifies an acyl-group to the sn-1 position of sn-glycerol 3-phosphate to form 1-acyl-sn-glycerol 3-phosphate (lysophosphatidic acid or LPA). The next three steps are localized to the endoplasmic reticulum membrane. The enzyme 1-acyl-sn-glycerol-3-phosphate acyltransferase converts LPA into phosphatidic acid (1,2-diacyl-sn-glycerol 3-phosphate) by esterifying an acyl-group to the sn-2 position of the glycerol backbone. Next, magnesium-dependent phosphatidate phosphatase catalyzes the conversion of phosphatidic acid into diacylglycerol. Last, the enzyme diacylglycerol O-acyltransferase synthesizes triacylglycerol from diacylglycerol and a fatty acyl-CoA.

## Reactions and transport
1. NADH + Dihydroxyacetone phosphate + Hydrogen Ion => NAD + Glycerol 3-phosphate; enzyme: Glycerol-3-phosphate dehydrogenase [NAD(+)], cytoplasmic (Gpd1l)
2. Oleoyl-CoA + Glycerol 3-phosphate => Coenzyme A + LPA(18:1(9Z)/0:0); enzyme: Glycerol-3-phosphate acyltransferase 2, mitochondrial (Gpat2)
3. Transport: LPA(18:1(9Z)/0:0) [Mitochondrial Outer Membrane] => LPA(18:1(9Z)/0:0) [Endoplasmic Reticulum Membrane]
4. LPA(18:1(9Z)/0:0) + Eicosadienoyl-CoA => Coenzyme A + PA(18:1(9Z)/20:2(11Z,14Z)); enzyme: 1-acylglycerol-3-phosphate O-acyltransferase 1
5. Water + PA(18:1(9Z)/20:2(11Z,14Z)) => DG(18:1(9Z)/20:2(11Z,14Z)/0:0) + Phosphate; enzyme: Lipin 2
6. DG(18:1(9Z)/20:2(11Z,14Z)/0:0) + Eicosatetraenoyl-CoA => Coenzyme A + TG(18:1(9Z)/20:2(11Z,14Z)/20:4(8Z,11Z,14Z,17Z)); enzyme: Diacylglycerol O-acyltransferase (Dgat1)

## Linked pathways
Glycolysis via Dihydroxyacetone phosphate

## Proteins
Glycerol-3-phosphate dehydrogenase [NAD(+)] (Gpd1l, D3ZAP9); Glycerol-3-phosphate acyltransferase 2, mitochondrial (Gpat2, D3ZI76); 1-acylglycerol-3-phosphate O-acyltransferase 1; Lipin 2; Diacylglycerol O-acyltransferase 1 (Dgat1, Q9ERM3)

## Metabolites
Coenzyme A; DG(18:1(9Z)/20:2(11Z,14Z)/0:0); Dihydroxyacetone phosphate; Eicosadienoyl-CoA; Eicosatetraenoyl-CoA; Glycerol 3-phosphate; Hydrogen Ion; LPA(18:1(9Z)/0:0); NAD; NADH; Oleoyl-CoA; PA(18:1(9Z)/20:2(11Z,14Z)); Phosphate; TG(18:1(9Z)/20:2(11Z,14Z)/20:4(8Z,11Z,14Z,17Z)); Water

Pathway: De Novo Triacylglycerol Biosynthesis TG(18:1(9Z)/20:2(11Z,14Z)/20:4(8Z,11Z,14Z,17Z)) (SMP0090535, PW091555)